One subsystem of AGORA 1.03 Dialister invisus DSM 15470, a genome-scale metabolic model of Dialister invisus DSM 15470: 30 reactions and 14 genes.

- D-Arabinose 5-phosphate + H2O + Phosphoenolpyruvate ⇌ 3-Deoxy-D-manno-octulosonate 8-phosphate + phosphate in the cytosol. 3-deoxy-D-manno-octulosonic-acid 8-phosphate synthease, reversible, encoded by g.2571.peg.1797.
- H2O + 3-Deoxy-D-manno-octulosonate 8-phosphate → 3-Deoxy-D-manno-2-octulosonate + phosphate in the cytosol. 3-deoxy-manno-octulosonate-8-phosphatase (EC 3.1.3.45), encoded by g.2571.peg.1394.
- CTP + 3-Deoxy-D-manno-2-octulosonate → CMP-3-deoxy-D-manno-octulosonate + Diphosphate in the cytosol. 3-deoxy-manno-octulosonate cytidylyltransferase (EC 2.7.7.38), encoded by g.2571.peg.1927 or g.2571.peg.1875.
- CMP-3-deoxy-D-manno-octulosonate + KDO-lipid IV(A) ⇌ CMP + H+ + KDO(2)-lipid IV(A) in the cytosol. 3-deoxy-D-manno-octulosonic acid transferase, encoded by g.2571.peg.1427.
- Dodecanoyl-ACP (n-C12:0ACP) + KDO(2)-lipid IV(A) → acyl carrier protein + KDO(2)-lipid IV(A) with laurate in the cytosol. Endotoxin Synthesis (lauroyl transferase) (EC 2.3.1.241), encoded by g.2571.peg.1720 or g.2571.peg.1055.
- KDO(2)-lipid IV(A) with laurate + Myristoyl-ACP (n-C14:0ACP) → acyl carrier protein + KDO(2)-lipid (A) in the cytosol. Endotoxin Synthesis (myristoyl transferase) (EC 2.3.1.243), encoded by unknown gene.
- ADP-L-glycero-D-manno-heptose + KDO(2)-lipid (A) → ADP + H+ + heptosyl-kdo2-lipidA in the cytosol. heptosyltransferase I (LPS core synthesis) (EC 2.4), encoded by unknown gene.
- ADP-L-glycero-D-manno-heptose + heptosyl-kdo2-lipidA → ADP + H+ + heptosyl-heptosyl-kdo2-lipidA in the cytosol. heptosyltransferase II (LPS core synthesis) (EC 2), encoded by g.2571.peg.944.
- ATP + heptosyl-heptosyl-kdo2-lipidA → ADP + H+ + phospho-heptosyl-heptosyl-kdo2-lipidA in the cytosol. LPS heptose kinase I (LPS core synthesis), encoded by unknown gene.
- ADP-L-glycero-D-manno-heptose + phospho-heptosyl-heptosyl-kdo2-lipidA → ADP + H+ + heptosyl-phospho-heptosyl-heptosyl-kdo2-lipidA in the cytosol. heptosyltransferase III (LPS core synthesis), encoded by unknown gene.
- ATP + heptosyl-phospho-heptosyl-heptosyl-kdo2-lipidA → ADP + H+ + phospho-heptosyl-phospho-heptosyl-heptosyl-kdo2-lipidA in the cytosol. LPS heptose kinase II (LPS core synthesis), encoded by unknown gene.
- CMP-3-deoxy-D-manno-octulosonate + phospho-heptosyl-phospho-heptosyl-heptosyl-kdo2-lipidA → CMP + H+ + kdo-phospho-heptosyl-phospho-heptosyl-heptosyl-kdo2-lipidA in the cytosol. 3-deoxy-D-manno-octulosonic acid transferase III (LPS core biosynthesis), encoded by unknown gene.
- dTDP-L-rhamnose + kdo-phospho-heptosyl-phospho-heptosyl-heptosyl-kdo2-lipidA → dTDP + H+ + inner core oligosaccharide lipid A (E coli) in the cytosol. rhamnosyltransferase I (LPS core biosynthesis), encoded by unknown gene.
- inner core oligosaccharide lipid A (E coli) + UDPglucose → glucosyl-inner core oligosaccharide lipid A + H+ + UDP in the cytosol. glucosyltransferase I (LPS core synthesis), encoded by unknown gene.
- glucosyl-inner core oligosaccharide lipid A + UDPglucose → galactosyl-glucosyl-inner core oligosaccharide lipid A + H+ + UDP in the cytosol. galactosyltransferase I (LPS core synthesis), encoded by unknown gene.
- galactosyl-glucosyl-inner core oligosaccharide lipid A + UDPglucose → glucosyl-galactosyl-glucosyl-inner core oligosaccharide lipid A + H+ + UDP in the cytosol. glucosyltransferase II (LPS core synthesis), encoded by unknown gene.
- glucosyl-galactosyl-glucosyl-inner core oligosaccharide lipid A + UDPglucose → glucosyl-glucosyl-galactosyl-glucosyl-inner core oligosaccharide lipid A + H+ + UDP in the cytosol. glucosyltransferase III (LPS core synthesis), encoded by unknown gene.
- ADP-L-glycero-D-manno-heptose + glucosyl-glucosyl-galactosyl-glucosyl-inner core oligosaccharide lipid A → ADP + core oligosaccharide lipid A + H+ in the cytosol. heptosyltransferase IV (LPS core synthesis) (EC 2.4.1.56), encoded by unknown gene.
- CMP-3-deoxy-D-manno-octulosonate + 2,3,23-Tetrakis(beta-hydroxymyristoyl)-D-glucosaminyl-1,6-beta-D-glucosamine 1,4-bisphosphate → CMP + H+ + KDO-lipid IV(A) in the cytosol. 3-deoxy-D-manno-octulosonic acid transferase (EC 2.4.99.12), encoded by g.2571.peg.1427.
- Sedoheptulose 7-phosphate ⇌ D-Glycero-D-manno-heptose 7-phosphate in the cytosol. sedoheptulose 7-phosphate isomerase (reversible), encoded by unknown gene.
- ATP + D-Glycero-D-manno-heptose 7-phosphate → ADP + D-Glycero-D-manno-heptose 1,7-bisphosphate + H+ in the cytosol. D-glycero-D-manno-heptose 7-phosphate kinase, encoded by unknown gene.
- D-Glycero-D-manno-heptose 1,7-bisphosphate + H2O → D-Glycero-D-manno-heptose 1-phosphate + phosphate in the cytosol. D-glycero-D-manno-heptose 1,7-bisphosphate phosphatase, encoded by g.2571.peg.1272.
- ATP + D-Glycero-D-manno-heptose 1-phosphate + H+ → ADP-D-glycero-D-manno-heptose + Diphosphate in the cytosol. D-glycero-D-manno-hepose 1-phosphate adenyltransferase (EC 2.7.7.70), encoded by unknown gene.
- ADP-D-glycero-D-manno-heptose → ADP-L-glycero-D-manno-heptose in the cytosol. ADP-D-glycero-D-manno-heptose epimerase (EC 5.1.3.20), encoded by g.2571.peg.150.
- dTDP-4-dehydro-6-deoxy-L-mannose(2-) + H+ + NADPH ⇌ dTDP-L-rhamnose + NADP+ in the cytosol. dTDP-4-dehydrorhamnose reductase, reversible, encoded by unknown gene.
- H2O + UDP-3-O-(3-hydroxytetradecanoyl)-N-acetylglucosamine → acetate + UDP-3-O-(3-hydroxytetradecanoyl)-D-glucosamine in the cytosol. UDP-3-O-acetylglucosamine deacetylase (EC 3.5.1.108), encoded by g.2571.peg.346.
- (R)-3-Hydroxytetradecanoyl-[acyl-carrier protein] + UDP-3-O-(3-hydroxytetradecanoyl)-D-glucosamine → acyl carrier protein + H+ + UDP-2,3-bis(3-hydroxytetradecanoyl)glucosamine in the cytosol. UDP-3-O-(3-hydroxymyristoyl)glucosamine acyltransferase (EC 2.3.1.191), encoded by g.2571.peg.1069.
- 2,3-Bis(3-hydroxytetradecanoyl)-beta-D-glucosaminyl 1-phosphate + UDP-2,3-bis(3-hydroxytetradecanoyl)glucosamine → H+ + Lipid A Disaccharide + UDP in the cytosol. Lipid A disaccaride synthase (EC 2.4.1.182), encoded by g.2571.peg.1128.
- ATP + Lipid A Disaccharide → ADP + H+ + 2,3,23-Tetrakis(beta-hydroxymyristoyl)-D-glucosaminyl-1,6-beta-D-glucosamine 1,4-bisphosphate in the cytosol. Tetraacyldisaccharide 4kinase (EC 2.7.1.130), encoded by g.2571.peg.1138.
- H2O + UDP-2,3-bis(3-hydroxytetradecanoyl)glucosamine → 2 H+ + 2,3-Bis(3-hydroxytetradecanoyl)-beta-D-glucosaminyl 1-phosphate + UMP in the cytosol. UDP-sugar hydrolase (EC 3.6.1.54), encoded by unknown gene.

Genes: g.2571.peg.150, g.2571.peg.1427, g.2571.peg.1720, g.2571.peg.1055, g.2571.peg.1272, g.2571.peg.944, g.2571.peg.1927, g.2571.peg.1875, g.2571.peg.1394, g.2571.peg.1797, g.2571.peg.1128, g.2571.peg.1138, g.2571.peg.1069, g.2571.peg.346

Subsystem: Lipopolysaccharide biosynthesis